One subsystem of Cecum.out.p_ctg.gfa.seq.fa.len.circular.fa.152 (ParkinsonLab/ChickenGIT_modeling), a genome-scale metabolic model of an organism or community that the file does not name: 20 reactions and 5 genes.

- NAD + Ethanol <=> H+ + NADH + Acetaldehyde in the cytosol. Ethanol:NAD+ oxidoreductase (EC 1.1.1.1), encoded by Cecum_out_p_ctg_gfa_seq_fa_len_circular__583896_581326.
- NAD + CoA + Acetaldehyde <=> H+ + Acetyl-CoA + NADH in the cytosol. acetaldehyde:NAD+ oxidoreductase (CoA-acetylating) (EC 1.2.1.10), encoded by Cecum_out_p_ctg_gfa_seq_fa_len_circular__583896_581326.
- CO2 + H+ + Acetyl-CoA + 2 Reducedferredoxin <=> Pyruvate + CoA + 2 Oxidizedferredoxin in the cytosol. pyruvate ferredoxin oxidoreductase (EC 1.2.7.1), no gene assigned.
- NAD + Glycerol <=> H+ + NADH + D-Glyceraldehyde in the cytosol. Glycerol:NAD+ oxidoreductase (EC 1.1.1.1), encoded by Cecum_out_p_ctg_gfa_seq_fa_len_circular__583896_581326 or Cecum_out_p_ctg_gfa_seq_fa_len_circular__980662_979580.
- NAD + CoA + Butanal <=> H+ + NADH + Butyryl-CoA in the cytosol. butanal:NAD+ oxidoreductase (CoA-acylating) (EC 1.2.1.57), encoded by Cecum_out_p_ctg_gfa_seq_fa_len_circular__583890_581332.
- NAD + Retinol <=> H+ + NADH + Retinal in the cytosol. Retinol:NAD+ oxidoreductase (EC 1.1.1.1), encoded by Cecum_out_p_ctg_gfa_seq_fa_len_circular__583896_581326.
- H+ + NADH + Propanal <=> NAD + Optal in the cytosol. Propane-1,3-diol:NAD+ 1-oxidoreductase (EC 1.1.1.1), encoded by Cecum_out_p_ctg_gfa_seq_fa_len_circular__1288627_1287488 or Cecum_out_p_ctg_gfa_seq_fa_len_circular__355526_356671 or Cecum_out_p_ctg_gfa_seq_fa_len_circular__583896_581326.
- NAD + 2-phenylethanol <=> H+ + NADH + alpha-Tolualdehyde in the cytosol. Phenylethylalcohol:NAD+ oxidoreductase (EC 1.1.1.1), encoded by Cecum_out_p_ctg_gfa_seq_fa_len_circular__583896_581326.
- NAD + Tyrosol <=> H+ + NADH + 4-Hydroxyphenylacetaldehyde in the cytosol. 4-Hydroxyphenylethanol:NAD+ oxidoreductase (EC 1.1.1.1), encoded by Cecum_out_p_ctg_gfa_seq_fa_len_circular__583896_581326.
- NAD + 5beta-Cholestane-3alpha,7alpha,26-triol <=> H+ + NADH + 3alpha,7alpha-Dihydroxy-5beta-cholestan-26-al in the cytosol. rxn03282 (EC 1.1.1.1), encoded by Cecum_out_p_ctg_gfa_seq_fa_len_circular__583896_581326.
- NAD + 3,4-Dihydroxyphenylethyleneglycol <=> H+ + NADH + 3,4-Dihydroxymandelaldehyde in the cytosol. 3,4-Dihydroxyphenylethyleneglycol:NAD+ oxidoreductase (EC 1.1.1.1), encoded by Cecum_out_p_ctg_gfa_seq_fa_len_circular__583896_581326.
- NAD + Isoamyl alcohol <=> H+ + NADH + 3-Methylbutanal in the cytosol. 3-Methylbutanol:NAD(P) oxidoreductase (EC 1.1.1.1), encoded by Cecum_out_p_ctg_gfa_seq_fa_len_circular__583896_581326.
- NAD + 1-Naphthalenemethanol <=> H+ + NADH + 1-Naphthaldehyde in the cytosol. 1-hydroxymethylnaphthalene:NAD+ oxidoreductase (EC 1.1.1.1), encoded by Cecum_out_p_ctg_gfa_seq_fa_len_circular__583896_581326.
- NAD + (2-Naphthyl)methanol <=> H+ + NADH + 2-Naphthaldehyde in the cytosol. (2-naphthyl)methanol:NAD+ oxidoreductase (EC 1.1.1.1), encoded by Cecum_out_p_ctg_gfa_seq_fa_len_circular__583896_581326.
- H+ + NADH + Chloral hydrate => H2O + NAD + Trichloroethanol in the cytosol. Trichloroethanol:NAD+ oxidoreductase (EC 1.1.1.1), encoded by Cecum_out_p_ctg_gfa_seq_fa_len_circular__583896_581326.
- H+ + NADH + Aldophosphamide <=> NAD + Alcophosphamide in the cytosol. alcophosphamide:NAD+ oxidoreductase (EC 1.1.1.1), encoded by Cecum_out_p_ctg_gfa_seq_fa_len_circular__583896_581326.
- NAD + 2-Phenyl-1,3-propanediol monocarbamate <=> H+ + NADH + 3-Carbamoyl-2-phenylpropionaldehyde in the cytosol. 2-phenyl-1,3-propanediol monocarbamate:NAD+ oxidoreductase (EC 1.1.1.1), encoded by Cecum_out_p_ctg_gfa_seq_fa_len_circular__583896_581326.
- NAD + 4-Hydroxy-5-phenyltetrahydro-1,3-oxazin-2-one <=> H+ + NADH + 5-Phenyl-1,3-oxazinane-2,4-dione in the cytosol. 4-hydroxy-5-phenyltetrahydro-1,3-oxazin-2-one:NAD+ oxidoreductase (EC 1.1.1.1), encoded by Cecum_out_p_ctg_gfa_seq_fa_len_circular__583896_581326.
- NAD + trans-3-Chloro-2-propene-1-ol <=> H+ + NADH + 3-Chloroallyl aldehyde in the cytosol. trans-3-Chloro-2-propene-1-ol:NAD+ oxidoreductase (EC 1.1.1.1), encoded by Cecum_out_p_ctg_gfa_seq_fa_len_circular__583896_581326.
- NAD + cis-3-Chloro-2-propene-1-ol <=> H+ + NADH + cis-3-Chloroallyl aldehyde in the cytosol. cis-3-Chloro-2-propene-1-ol:NAD+ oxidoreductase (EC 1.1.1.1), encoded by Cecum_out_p_ctg_gfa_seq_fa_len_circular__583896_581326.

Subsystem: pyruvate fermentation to ethanol III